Biosynthesis of ansamycins in Thermoanaerobacterium thermosaccharolyticum (strain ATCC 7956 / DSM 571 / NCIB 9385 / NCA 3814)
Subsystem of Path2Models BMID000000141508, a genome-scale metabolic model of Thermoanaerobacterium thermosaccharolyticum (strain ATCC 7956 / DSM 571 / NCIB 9385 / NCA 3814). It holds 1 reaction and 3 genes.
The model assigns no subsystems; reactions are grouped by the KEGG pathway of their KEGG reaction, so a group may be only a fragment of its pathway. Arrows are two-way because the pipeline did not curate directions.

1. sedoheptulose-7-phosphate:D-glyceraldehyde-3-phosphate glycolaldehydetransferase (MNXR60191_i), EC 2.2.1.-, 2.2.1.1
   sedoheptulose 7-phosphate(2-) + 1-deoxy-1-imino-D-erythrose 4-phosphate <=> 3-amino-3-deoxy-D-fructose 6-phosphate + D-ribose 5-phosphate  (intracellular)
   Genes: tkt or TTHE_RS09455 or TTHE_RS09460
   KEGG R06590

Genes: tkt, TTHE_RS09455, TTHE_RS09460